adenine and adenosine salvage V in an organism or community that the file does not name
Subsystem of AOryzifermentans (Anna-cell/mimeco), a genome-scale metabolic model of an organism or community that the file does not name. It holds 11 reactions and 1 gene.

1. Adenosine:phosphate alpha-D-ribosyltransferase (rxn01138_c0), EC 2.4.2.1
   Phosphate + Adenosine <=> Adenine + Ribose 1-phosphate  (cytosol)
   Genes: WP_063353770.1

2. Deoxyadenosine:orthophosphate ribosyltransferase (rxn01859_c0), EC 2.4.2.1
   Phosphate + Deoxyadenosine <=> Adenine + deoxyribose-1-phosphate  (cytosol)
   Genes: WP_063353770.1

3. Deoxyguanosine:orthophosphate ribosyltransferase (rxn01446_c0), EC 2.4.2.1
   Phosphate + Deoxyguanosine <=> Guanine + deoxyribose-1-phosphate  (cytosol)
   Genes: WP_063353770.1

4. guanosine:phosphate alpha-D-ribosyltransferase (rxn01548_c0), EC 2.4.2.1
   Phosphate + Guanosine <=> Ribose 1-phosphate + Guanine  (cytosol)
   Genes: WP_063353770.1

5. inosine:phosphate alpha-D-ribosyltransferase (rxn01358_c0), EC 2.4.2.1
   Phosphate + Inosine <=> Ribose 1-phosphate + HYXN  (cytosol)
   Genes: WP_063353770.1

6. Deoxyinosine:orthophosphate ribosyltransferase (rxn01985_c0), EC 2.4.2.1
   Phosphate + Deoxyinosine <=> HYXN + deoxyribose-1-phosphate  (cytosol)
   Genes: WP_063353770.1

7. deoxyuridine:orthophosphate 2-deoxy-D-ribosyltransferase (rxn01799_c0), EC 2.4.2.1
   Phosphate + Deoxyuridine <=> Uracil + deoxyribose-1-phosphate  (cytosol)
   Genes: WP_063353770.1

8. purine-nucleoside:phosphate ribosyltransferase (rxn01684_c0), EC 2.4.2.1
   Phosphate + Nebularine <=> Ribose 1-phosphate + Purine  (cytosol)
   Genes: WP_063353770.1

9. N-Ribosylnicotinamide:orthophosphate ribosyltransferase (rxn01646_c0), EC 2.4.2.1
   Phosphate + N-Ribosylnicotinamide => H+ + Ribose 1-phosphate + Nicotinamide  (cytosol)
   Genes: WP_063353770.1

10. Nicotinate D-ribonucleoside:orthophosphate ribosyltransferase (rxn01647_c0), EC 2.4.2.1
   Phosphate + Nicotinate D-ribonucleoside => H+ + Ribose 1-phosphate + Niacin  (cytosol)
   Genes: WP_063353770.1

11. Xanthosine:orthophosphate ribosyltransferase (rxn01649_c0), EC 2.4.2.1
   Phosphate + Xanthosine => Ribose 1-phosphate + XAN  (cytosol)
   Genes: WP_063353770.1